Cardiolipin Biosynthesis CL(16:0/16:0/18:3(6Z,9Z,12Z)/18:3(6Z,9Z,12Z)) (SMP0080917, PW081933)

Organism: Arabidopsis thaliana
Category: Metabolic

Summary
Cardiolipin (CL) is an important component of the inner mitochondrial membrane, and it is essential for the optimal function of numerous enzymes that are involved in mitochondrial energy metabolism (Wikipedia). Cardiolipin biosynthesis occurs mainly in the mitochondria. All membrane-localized enzymes are coloured dark green in the image. First, dihydroxyacetone phosphate (or glycerone phosphate) from glycolysis is used by the chloroplastic enzyme glycerol-3-phosphate dehydrogenase [NAD(+)] to synthesize sn-glycerol 3-phosphate. Second, the mitochondrial enzyme glycerol-3-phosphate acyltransferase esterifies an acyl-group to the sn-1 position of sn-glycerol 3-phosphate to form 1-acyl-sn-glycerol 3-phosphate (lysophosphatidic acid or LPA). Third, the enzyme 1-acyl-sn-glycerol-3-phosphate acyltransferase converts LPA into phosphatidic acid (PA or 1,2-diacyl-sn-glycerol 3-phosphate) by esterifying an acyl-group to the sn-2 position of the glycerol backbone. PA is then transferred to the inner mitochondrial membrane to continue cardiolipin synthesis. Fourth, magnesium-dependent phosphatidate cytidylyltransferase catalyzes the conversion of PA into CDP-diacylglycerol. Fifth, CDP-diacylglycerol--glycerol-3-phosphate 3-phosphatidyltransferase synthesizes phosphatidylglycerophosphate (PGP). Sixth, phosphatidylglycerophosphatase and protein-tyrosine phosphatase dephosphorylates PGP to form phosphatidylglycerol (PG). Last, cardiolipin synthase catalyzes the synthesis of cardiolipin by transferring a phosphatidyl group from a second CDP-diacylglycerol to PG. It requires a divalent metal cation cofactor.

Proteins
Cardiolipin synthase (CMP-forming), mitochondrial (CLS, Q93YW7); Phosphatidate cytidylyltransferase 1 (CDS1, O04928); 1-acyl-sn-glycerol-3-phosphate acyltransferase 3 (LPAT3, Q9SYC8); Putative dual specificity protein phosphatase DSP8 (AT2G35680, Q9ZQP1); glycerol-3-phosphate acyltransferase 1 (GPAT1, Q9SHJ5); CDP-diacylglycerol--glycerol-3-phosphate 3-phosphatidyltransferase 1, chloroplastic (PGP1, O80952); Glycerol-3-phosphate dehydrogenase [NAD(+)] 1, chloroplastic (DHAPRD, Q9SCX9)

Metabolites
CDP-DG(16:0/16:0); CDP-DG(18:3(6Z,9Z,12Z)/18:3(6Z,9Z,12Z)); CL(16:0/16:0/18:3(6Z,9Z,12Z)/18:3(6Z,9Z,12Z)); Coenzyme A; Cytidine monophosphate; Cytidine triphosphate; Dihydroxyacetone phosphate; Glycerol 3-phosphate; Hydrogen Ion; LPA(16:0/0:0); NAD; NADH; PA(16:0/16:0); PG(16:0/16:0); PGP(16:0/16:0); Palmityl-CoA; Phosphate; Pyrophosphate; Water

Reactions and transport
1. NADH + Dihydroxyacetone phosphate + Hydrogen Ion => NAD + Glycerol 3-phosphate; catalysed by Glycerol-3-phosphate dehydrogenase [NAD(+)], chloroplastic (DHAPRD)
2. Palmityl-CoA + Glycerol 3-phosphate => Coenzyme A + LPA(16:0/0:0); catalysed by glycerol-3-phosphate acyltransferase 1 (GPAT1)
3. Palmityl-CoA + LPA(16:0/0:0) => Coenzyme A + PA(16:0/16:0); catalysed by 1-acyl-sn-glycerol-3-phosphate acyltransferase 3 (LPAT3)
4. Transport: PA(16:0/16:0) [Mitochondrial Outer Membrane] => PA(16:0/16:0) [Mitochondrial Inner Membrane]
5. Cytidine triphosphate + PA(16:0/16:0) => Pyrophosphate + CDP-DG(16:0/16:0); catalysed by Phosphatidate cytidylyltransferase 1 (CDS1); EC 2.7.7.41
6. Glycerol 3-phosphate + CDP-DG(16:0/16:0) => Cytidine monophosphate + PGP(16:0/16:0); catalysed by CDP-diacylglycerol--glycerol-3-phosphate 3-phosphatidyltransferase 1, chloroplastic (PGP1); EC 2.7.8.5
7. Water + PGP(16:0/16:0) => PG(16:0/16:0) + Phosphate; catalysed by Putative dual specificity protein phosphatase DSP8 (AT2G35680)
8. CDP-DG(18:3(6Z,9Z,12Z)/18:3(6Z,9Z,12Z)) + PG(16:0/16:0) => Cytidine monophosphate + CL(16:0/16:0/18:3(6Z,9Z,12Z)/18:3(6Z,9Z,12Z)); catalysed by Cardiolipin synthase (CMP-forming), mitochondrial (CLS)

Linked pathways
Glycolysis via Dihydroxyacetone phosphate